# Metabolic pathways - Vicia villosa (hairy vetch) (part 3 of 10)
KEGG pathway vvo01100
Organism: Vicia villosa (hairy vetch) (Eukaryotes > Plants > Eudicots > Pea family)
Genes are placed on KEGG's reference pathway by orthology. The organism may not use every step.

[Glyoxylate cycle (module M00012, complete in this genome)]
2. Citrate <=> cis-Aconitate. Reaction R01325 (131601759, 131629066, 131639026, 131652005), as in step 2 of module M00009.
3. cis-Aconitate <=> Isocitrate. Reaction R01900 (131601759, 131629066, 131639026, 131652005), as in step 2 of module M00009.
4. Isocitrate <=> Glyoxylate. Isocitrate <=> Succinate + Glyoxylate (R00479, EC 4.1.3.1). Catalysed by isocitrate/methylisocitrate lyase: 131606739, 131641422.
5. Acetyl-CoA + Glyoxylate <=> (S)-Malate. (S)-Malate + CoA <=> Acetyl-CoA + H2O + Glyoxylate (R00472, EC 2.3.3.9). Catalysed by malate synthase: 131616580, 131639267.
6. (S)-Malate <=> Oxaloacetate. Reaction R00342 (131595816, 131616072, 131621225, 131644289, 131602794, 131620371, 131620374, 131635218, 131652301), as in step 10 of module M00009.

[C4-dicarboxylic acid cycle, NAD - malic enzyme type (module M00171, complete in this genome)]
1. Phosphoenolpyruvate <=> Oxaloacetate. Orthophosphate + Oxaloacetate <=> H2O + Phosphoenolpyruvate + CO2 (R00345, EC 4.1.1.31). Catalysed by phosphoenolpyruvate carboxylase: 131602367, 131620382, 131626761, 131632205, 131643770, 131648736, 131653424, 131653798.
2. Oxaloacetate <=> L-Aspartate. L-Aspartate + 2-Oxoglutarate <=> Oxaloacetate + L-Glutamate (R00355, EC 2.6.1.1). Catalysed by aspartate aminotransferase, chloroplastic: 131596293, 131596296; aspartate aminotransferase, cytoplasmic: 131660022, 131660041; aspartate aminotransferase, mitochondrial: 131602378.
3. L-Aspartate <=> Oxaloacetate. Reaction R00355 (131596293, 131596296, 131660022, 131660041, 131602378), as in step 2 of module M00171.
4. Oxaloacetate <=> (S)-Malate. Reaction R00342 (131595816, 131616072, 131621225, 131644289, 131602794, 131620371, 131620374, 131635218, 131652301), as in step 10 of module M00009.
5. (S)-Malate <=> Pyruvate. (S)-Malate + NAD+ <=> Pyruvate + CO2 + NADH + H+ (R00214, EC 1.1.1.39). Catalysed by malate dehydrogenase (decarboxylating): 131616139, 131616664, 131638323.
6. Pyruvate <=> L-Alanine. L-Alanine + 2-Oxoglutarate <=> Pyruvate + L-Glutamate (R00258, EC 2.6.1.2). Catalysed by alanine transaminase: 131616473; glutamate--glyoxylate aminotransferase: 131650650.
7. L-Alanine <=> Pyruvate. Reaction R00258 (131616473, 131650650), as in step 6 of module M00171.
8. Pyruvate <=> Phosphoenolpyruvate. ATP + Pyruvate + Orthophosphate <=> AMP + Phosphoenolpyruvate + Diphosphate (R00206, EC 2.7.9.1). Catalysed by pyruvate, orthophosphate dikinase: 131631970, 131632003.

[Phylloquinone biosynthesis, chorismate (+ phytyl-PP) => phylloquinol (module M00932, complete in this genome)]
1. Chorismate <=> Isochorismate (R01717, EC 5.4.4.2). Catalysed by menaquinone-specific isochorismate synthase: 131606468; isochorismate synthase / 2-succinyl-5-enolpyruvyl-6-hydroxy-3-cyclohexene-1-carboxylate synthase / 2-succinyl-6-hydroxy-2,4-cyclohexadiene-1-carboxylate synthase / o-succinylbenzoate synthase: 131642064.
2. Isochorismate <=> 2-Succinyl-5-enolpyruvyl-6-hydroxy-3-cyclohexene-1-carboxylate. Isochorismate + 2-Oxoglutarate <=> 2-Succinyl-5-enolpyruvyl-6-hydroxy-3-cyclohexene-1-carboxylate + CO2 (R08165, EC 2.2.1.9). Catalysed by isochorismate synthase / 2-succinyl-5-enolpyruvyl-6-hydroxy-3-cyclohexene-1-carboxylate synthase / 2-succinyl-6-hydroxy-2,4-cyclohexadiene-1-carboxylate synthase / o-succinylbenzoate synthase: 131642064.
3. 2-Succinyl-5-enolpyruvyl-6-hydroxy-3-cyclohexene-1-carboxylate <=> (1R,6R)-6-Hydroxy-2-succinylcyclohexa-2,4-diene-1-carboxylate. 2-Succinyl-5-enolpyruvyl-6-hydroxy-3-cyclohexene-1-carboxylate <=> (1R,6R)-6-Hydroxy-2-succinylcyclohexa-2,4-diene-1-carboxylate + Pyruvate (R08166, EC 4.2.99.20). Catalysed by isochorismate synthase / 2-succinyl-5-enolpyruvyl-6-hydroxy-3-cyclohexene-1-carboxylate synthase / 2-succinyl-6-hydroxy-2,4-cyclohexadiene-1-carboxylate synthase / o-succinylbenzoate synthase: 131642064.
4. (1R,6R)-6-Hydroxy-2-succinylcyclohexa-2,4-diene-1-carboxylate <=> 2-Succinylbenzoate. 2-Succinylbenzoate + H2O <=> (1R,6R)-6-Hydroxy-2-succinylcyclohexa-2,4-diene-1-carboxylate (R04031, EC 4.2.1.113). Catalysed by isochorismate synthase / 2-succinyl-5-enolpyruvyl-6-hydroxy-3-cyclohexene-1-carboxylate synthase / 2-succinyl-6-hydroxy-2,4-cyclohexadiene-1-carboxylate synthase / o-succinylbenzoate synthase: 131642064.
5. 2-Succinylbenzoate <=> 2-Succinylbenzoyl-CoA. Reaction R04030. No gene is listed for this step.
6. 2-Succinylbenzoyl-CoA <=> 1,4-Dihydroxy-2-naphthoyl-CoA. Reaction R07263. No gene is listed for this step.
7. 1,4-Dihydroxy-2-naphthoyl-CoA <=> 1,4-Dihydroxy-2-naphthoate. 1,4-Dihydroxy-2-naphthoyl-CoA + H2O <=> 1,4-Dihydroxy-2-naphthoate + CoA (R07262, EC 3.1.2.28). Catalysed by 1,4-dihydroxy-2-naphthoyl-CoA hydrolase: 131594683, 131622644, 131622651.
8. 1,4-Dihydroxy-2-naphthoate <=> 2-Carboxy-1,4-naphthoquinone. Reaction R12254. No gene is listed for this step.
9. 2-Carboxy-1,4-naphthoquinone + Phytyl diphosphate <=> 2-Phytyl-1,4-naphthoquinone. Reaction R12255. No gene is listed for this step.
10. 2-Phytyl-1,4-naphthoquinone <=> Demethylphylloquinol. Reaction R11061. No gene is listed for this step.
11. Demethylphylloquinol <=> Phylloquinol. Demethylphylloquinol + S-Adenosyl-L-methionine <=> Phylloquinol + S-Adenosyl-L-homocysteine (R04994, EC 2.1.1.329). Catalysed by demethylphylloquinol methyltransferase: 131650706.

[Lysine biosynthesis, DAP aminotransferase pathway, aspartate => lysine (module M00527, complete in this genome)]
1. L-Aspartate <=> 4-Phospho-L-aspartate. Reaction R00480 (131609831, 131632159, 131652979, 131603446, 131632769, 131640596), as in step 1 of module M00017.
2. 4-Phospho-L-aspartate <=> L-Aspartate 4-semialdehyde. Reaction R02291 (131604018), as in step 2 of module M00017.
3. L-Aspartate 4-semialdehyde <=> (2S,4S)-4-Hydroxy-2,3,4,5-tetrahydrodipicolinate. L-Aspartate 4-semialdehyde + Pyruvate <=> (2S,4S)-4-Hydroxy-2,3,4,5-tetrahydrodipicolinate + H2O (R10147, EC 4.3.3.7). Catalysed by 4-hydroxy-tetrahydrodipicolinate synthase: 131616714.
4. (2S,4S)-4-Hydroxy-2,3,4,5-tetrahydrodipicolinate <=> 2,3,4,5-Tetrahydrodipicolinate. Reaction R04198 or R04199. No gene is listed for this step.
5. 2,3,4,5-Tetrahydrodipicolinate <=> LL-2,6-Diaminoheptanedioate. Reaction R07613. No gene is listed for this step.
6. LL-2,6-Diaminoheptanedioate <=> meso-2,6-Diaminoheptanedioate (R02735, EC 5.1.1.7). Catalysed by diaminopimelate epimerase: 131609453.
7. meso-2,6-Diaminoheptanedioate <=> L-Lysine. meso-2,6-Diaminoheptanedioate <=> L-Lysine + CO2 (R00451, EC 4.1.1.20). Catalysed by diaminopimelate decarboxylase: 131596432.

[Riboflavin biosynthesis, plants and bacteria, GTP => riboflavin/FMN/FAD (module M00125, complete in this genome)]
1. GTP <=> 2,5-Diamino-6-(5-phospho-D-ribosylamino)pyrimidin-4(3H)-one. GTP + 4 H2O <=> Formate + 2,5-Diamino-6-(5-phospho-D-ribosylamino)pyrimidin-4(3H)-one + 2 Orthophosphate (R00425, EC 3.5.4.25). Catalysed by 3,4-dihydroxy 2-butanone 4-phosphate synthase / GTP cyclohydrolase II: 131624953.
2. 2,5-Diamino-6-(5-phospho-D-ribosylamino)pyrimidin-4(3H)-one <=> 5-Amino-6-(5'-phosphoribosylamino)uracil. Reaction R03459. No gene is listed for this step.
3. 5-Amino-6-(5'-phosphoribosylamino)uracil <=> 5-Amino-6-(5'-phospho-D-ribitylamino)uracil. Reaction R03458. No gene is listed for this step.
4. 5-Amino-6-(5'-phospho-D-ribitylamino)uracil <=> 5-Amino-6-(1-D-ribitylamino)uracil. 5-Amino-6-(5'-phospho-D-ribitylamino)uracil + H2O <=> 5-Amino-6-(1-D-ribitylamino)uracil + Orthophosphate (R07280, EC 3.1.3.104). Catalysed by FMN hydrolase / 5-amino-6-(5-phospho-D-ribitylamino)uracil phosphatase: 131612167; 5-amino-6-(5-phospho-D-ribitylamino)uracil phosphatase: 131603633.
5. New starting compound: D-Ribulose 5-phosphate <=> L-3,4-Dihydroxybutan-2-one 4-phosphate. D-Ribulose 5-phosphate <=> L-3,4-Dihydroxybutan-2-one 4-phosphate + Formate (R07281, EC 4.1.99.12). Catalysed by 3,4-dihydroxy 2-butanone 4-phosphate synthase / GTP cyclohydrolase II: 131624953.
6. 5-Amino-6-(1-D-ribitylamino)uracil + L-3,4-Dihydroxybutan-2-one 4-phosphate <=> 6,7-Dimethyl-8-(D-ribityl)lumazine. Reaction R04457. No gene is listed for this step.
7. 6,7-Dimethyl-8-(D-ribityl)lumazine <=> Riboflavin. Reaction R00066. No gene is listed for this step.
8. Riboflavin <=> FMN. ATP + Riboflavin <=> ADP + FMN (R00549, EC 2.7.1.26). Catalysed by riboflavin kinase / FMN hydrolase: 131602735, 131626736.
9. FMN <=> FAD. ATP + FMN <=> Diphosphate + FAD (R00161, EC 2.7.7.2). Catalysed by FAD synthetase: 131628103, 131649203.

[Flavanone biosynthesis, phenylalanine => naringenin (module M00137, complete in this genome)]
1. L-Phenylalanine <=> trans-Cinnamate. Reaction R00697 (131598457, 131610247, 131610248, 131610251, 131610252, 131610845, 131610846, 131610847, 131610848, 131615625, 131643745, 131644608), as in step 1 of module M00039.
2. trans-Cinnamate <=> 4-Coumarate. Reaction R02253 (131609836, 131620831), as in step 2 of module M00039.
3. 4-Coumarate <=> p-Coumaroyl-CoA. Reaction R01616 (131601042, 131607182, 131609069, 131621448, 131623964, 131628355, 131637055, 131638797, 131652548, 131653860, 131654001, 131658741, 131662073), as in step 4 of module M00039.
4. p-Coumaroyl-CoA <=> Naringenin chalcone. p-Coumaroyl-CoA + 3 Malonyl-CoA <=> Naringenin chalcone + 4 CoA + 3 CO2 (R01613, EC 2.3.1.74). Catalysed by chalcone synthase: 131603432, 131627141, 131628792, 131652539, 131652541, 131652544, 131661369, 131661371, 131661373, 131661375, 131661377, 131661378, 131661379, 131661380, 131661581, 131662648.
5. Naringenin chalcone <=> Naringenin. Naringenin <=> Naringenin chalcone (R02446, EC 5.5.1.6). Catalysed by chalcone isomerase: 131655562.

[Pentose phosphate pathway, non-oxidative phase, fructose-6P => ribose-5P (module M00007, complete in this genome)]
1. D-Fructose 6-phosphate + D-Glyceraldehyde 3-phosphate <=> D-Erythrose 4-phosphate + D-Xylulose 5-phosphate (R01067, EC 2.2.1.1). Catalysed by transketolase: 131601482, 131601483, 131648944, 131648995.
2. D-Erythrose 4-phosphate + D-Fructose 6-phosphate <=> Sedoheptulose 7-phosphate + D-Glyceraldehyde 3-phosphate. Sedoheptulose 7-phosphate + D-Glyceraldehyde 3-phosphate <=> D-Erythrose 4-phosphate + D-Fructose 6-phosphate (R08575, EC 2.2.1.2). Catalysed by transaldolase: 131603563, 131608711, 131637706.
3. Sedoheptulose 7-phosphate + D-Glyceraldehyde 3-phosphate <=> D-Ribose 5-phosphate + D-Xylulose 5-phosphate (R01641, EC 2.2.1.1). Catalysed by transketolase: 131601482, 131601483, 131648944, 131648995.
4. D-Xylulose 5-phosphate <=> D-Ribulose 5-phosphate. D-Ribulose 5-phosphate <=> D-Xylulose 5-phosphate (R01529, EC 5.1.3.1). Catalysed by ribulose-phosphate 3-epimerase: 131635099, 131635491, 131640971.
5. D-Ribulose 5-phosphate <=> D-Ribose 5-phosphate. D-Ribose 5-phosphate <=> D-Ribulose 5-phosphate (R01056, EC 5.3.1.6). Catalysed by ribose 5-phosphate isomerase A: 131599780, 131610650, 131643300.

[Biotin biosynthesis, pimeloyl-ACP/CoA => biotin (module M00123, complete in this genome)]
1. Pimeloyl-[acyl-carrier protein] <=> 8-Amino-7-oxononanoate. Pimeloyl-[acyl-carrier protein] + L-Alanine <=> 8-Amino-7-oxononanoate + Acyl-carrier protein + CO2 (R10124, EC 2.3.1.47). Catalysed by 8-amino-7-oxononanoate synthase: 131593442.
2. New starting compound: Pimeloyl-CoA <=> 8-Amino-7-oxononanoate. Pimeloyl-CoA + L-Alanine <=> 8-Amino-7-oxononanoate + CoA + CO2 (R03210, EC 2.3.1.47). Catalysed by 8-amino-7-oxononanoate synthase: 131593442.
3. 8-Amino-7-oxononanoate <=> 7,8-Diaminononanoate. S-Adenosyl-L-methionine + 8-Amino-7-oxononanoate <=> S-Adenosyl-4-methylthio-2-oxobutanoate + 7,8-Diaminononanoate (R03231, EC 2.6.1.62). Catalysed by bifunctional dethiobiotin synthetase / spermidine---8-amino-7-oxononanoate transaminase: 131628200.
4. 7,8-Diaminononanoate <=> Dethiobiotin. ATP + 7,8-Diaminononanoate + CO2 <=> ADP + Orthophosphate + Dethiobiotin (R03182, EC 6.3.3.3). Catalysed by bifunctional dethiobiotin synthetase / spermidine---8-amino-7-oxononanoate transaminase: 131628200.
5. Dethiobiotin <=> Biotin. Dethiobiotin + Sulfur donor + 2 S-Adenosyl-L-methionine + 2 e- + 2 H+ <=> Biotin + 2 L-Methionine + 2 5'-Deoxyadenosine (R01078, EC 2.8.1.6). Catalysed by biotin synthase: 131607166.

[N-glycan precursor trimming (module M00073, complete in this genome)]
1. (Glc)3 (GlcNAc)2 (Man)9 (Asn)1 <=> (Glc)2 (GlcNAc)2 (Man)9 (Asn)1. H2O + G00009 <=> beta-D-Glucose + G00171 (R05979, EC 3.2.1.106). Catalysed by mannosyl-oligosaccharide glucosidase: 131603500, 131603501.
2. (Glc)2 (GlcNAc)2 (Man)9 (Asn)1 <=> (Glc)1 (GlcNAc)2 (Man)9 (Asn)1. H2O + G00171 <=> D-Glucose + G00010 (R05980, EC 3.2.1.207). Catalysed by mannosyl-oligosaccharide alpha-1,3-glucosidase: 131629779, 131661084.
3. (Glc)1 (GlcNAc)2 (Man)9 (Asn)1 <=> (GlcNAc)2 (Man)9 (Asn)1. H2O + G00010 <=> D-Glucose + G00011 (R05981, EC 3.2.1.207). Catalysed by mannosyl-oligosaccharide alpha-1,3-glucosidase: 131629779, 131661084.
4. (GlcNAc)2 (Man)9 (Asn)1 <=> (GlcNAc)2 (Man)8 (Asn)1. H2O + G00011 <=> D-Mannose + G10694 (R06722, EC 3.2.1.209). Catalysed by endoplasmic reticulum Man9GlcNAc2 1,2-alpha-mannosidase: 131595544.
5. (GlcNAc)2 (Man)8 (Asn)1 <=> (GlcNAc)2 (Man)5 (Asn)1. G10694 + 3 H2O <=> G00012 + 3 D-Mannose (R12479, EC 3.2.1.113). Catalysed by mannosyl-oligosaccharide alpha-1,2-mannosidase: 131601080, 131628798, 131629002.

[Glycogen biosynthesis, glucose-1P => glycogen/starch (module M00854, complete in this genome)]
1. D-Glucose 1-phosphate <=> UDP-glucose. UTP + D-Glucose 1-phosphate <=> Diphosphate + UDP-glucose (R00289, EC 2.7.7.9). Catalysed by UTP--glucose-1-phosphate uridylyltransferase: 131620900, 131622087, 131660501, 131662098; UTP---glucose-1-phosphate uridylyltransferase: 131661964.
2. UDP-glucose <=> Amylose. UDP-glucose + Amylose <=> UDP + Amylose (R00292, EC 2.4.1.242). Catalysed by granule-bound starch synthase: 131616504, 131617186, 131636501.
3. From the substrate of step 1: D-Glucose 1-phosphate <=> ADP-glucose. ATP + D-Glucose 1-phosphate <=> Diphosphate + ADP-glucose (R00948, EC 2.7.7.27). Catalysed by glucose-1-phosphate adenylyltransferase: 131610492, 131617751, 131622682, 131623517, 131627137, 131627218, 131632262, 131655919, 131660190, 131660386, 131660396.
4. ADP-glucose <=> Amylose. ADP-glucose + Amylose <=> ADP + Amylose (R02421, EC 2.4.1.21, 2.4.1.242). Catalysed by starch synthase: 131595442, 131603069, 131647339, 131651768, 131651770, 131652850, 131661291; granule-bound starch synthase: 131616504, 131617186, 131636501.
5. Amylose <=> Starch (R02110, EC 2.4.1.18). Catalysed by 1,4-alpha-glucan branching enzyme: 131610989, 131660328, 131662389.

[Pyrimidine degradation, uracil => beta-alanine, thymine => 3-aminoisobutanoate (module M00046, complete in this genome)]
1. Uracil <=> 5,6-Dihydrouracil. 5,6-Dihydrouracil + NADP+ <=> Uracil + NADPH + H+ (R00978, EC 1.3.1.2). Catalysed by dihydropyrimidine dehydrogenase (NADP+): 131594455.
2. 5,6-Dihydrouracil <=> 3-Ureidopropionate. 5,6-Dihydrouracil + H2O <=> 3-Ureidopropionate (R02269, EC 3.5.2.2). Catalysed by dihydropyrimidinase: 131615920.
3. 3-Ureidopropionate <=> beta-Alanine. Reaction R00905. No gene is listed for this step.
4. New starting compound: Thymine <=> (R)-5,6-Dihydrothymine. (R)-5,6-Dihydrothymine + NADP+ <=> Thymine + NADPH + H+ (R01415, EC 1.3.1.2). Catalysed by dihydropyrimidine dehydrogenase (NADP+): 131594455.
5. (R)-5,6-Dihydrothymine <=> (R)-3-Ureidoisobutyrate. (R)-5,6-Dihydrothymine + H2O <=> (R)-3-Ureidoisobutyrate (R03055, EC 3.5.2.2). Catalysed by dihydropyrimidinase: 131615920.
6. (R)-3-Ureidoisobutyrate <=> (R)-3-Amino-2-methylpropanoate. Reaction R04666. No gene is listed for this step.

[Coenzyme A biosynthesis, pantothenate => CoA (module M00120, complete in this genome)]
1. Pantothenate <=> D-4'-Phosphopantothenate. Reaction R03018. No gene is listed for this step.
2. D-4'-Phosphopantothenate <=> (R)-4'-Phosphopantothenoyl-L-cysteine. ATP + D-4'-Phosphopantothenate + L-Cysteine <=> AMP + Diphosphate + (R)-4'-Phosphopantothenoyl-L-cysteine (R04230, EC 6.3.2.51). Catalysed by phosphopantothenate---cysteine ligase (ATP): 131604406.
3. (R)-4'-Phosphopantothenoyl-L-cysteine <=> Pantetheine 4'-phosphate. (R)-4'-Phosphopantothenoyl-L-cysteine <=> Pantetheine 4'-phosphate + CO2 (R03269, EC 4.1.1.36). Catalysed by phosphopantothenoylcysteine decarboxylase: 131616701.
4. Pantetheine 4'-phosphate <=> Dephospho-CoA. ATP + Pantetheine 4'-phosphate <=> Diphosphate + Dephospho-CoA (R03035, EC 2.7.7.3). Catalysed by pantetheine-phosphate adenylyltransferase: 131652083.
5. Dephospho-CoA <=> CoA. ATP + Dephospho-CoA <=> ADP + CoA (R00130, EC 2.7.1.24). Catalysed by dephospho-CoA kinase: 131610842.

[C4-dicarboxylic acid cycle, NADP - malic enzyme type (module M00172, complete in this genome)]
1. Phosphoenolpyruvate <=> Oxaloacetate. Reaction R00345 (131602367, 131620382, 131626761, 131632205, 131643770, 131648736, 131653424, 131653798), as in step 1 of module M00171.
2. Oxaloacetate <=> (S)-Malate. (S)-Malate + NADP+ <=> Oxaloacetate + NADPH + H+ (R00343, EC 1.1.1.82). Catalysed by malate dehydrogenase (NADP+): 131643825.
3. (S)-Malate <=> Pyruvate + CO2. (S)-Malate + NADP+ <=> Pyruvate + CO2 + NADPH + H+ (R00216, EC 1.1.1.40). Catalysed by malate dehydrogenase (oxaloacetate-decarboxylating)(NADP+): 131603831, 131618124, 131632477, 131654170, 131660087, 131660114.
4. Pyruvate <=> Phosphoenolpyruvate. Reaction R00206 (131631970, 131632003), as in step 8 of module M00171.

[Glycine cleavage system (module M00621, complete in this genome)]
1. Glycine + Lipoylprotein <=> [Protein]-S8-aminomethyldihydrolipoyllysine + CO2 (R03425, EC 1.4.4.2). Catalysed by glycine cleavage system P protein (glycine dehydrogenase): 131596406.
2. [Protein]-S8-aminomethyldihydrolipoyllysine + Tetrahydrofolate <=> Dihydrolipoylprotein + 5,10-Methylenetetrahydrofolate + Ammonia (R04125, EC 2.1.2.10). Catalysed by glycine cleavage system T protein (aminomethyltransferase): 131626915, 131636760.
3. Dihydrolipoylprotein <=> Lipoylprotein. Dihydrolipoylprotein + NAD+ <=> Lipoylprotein + NADH + H+ (R03815, EC 1.8.1.4). Catalysed by dihydrolipoyl dehydrogenase: 131595267, 131630643, 131631046.
4. From the substrate of step 2: Glycine + Tetrahydrofolate <=> Ammonia + 5,10-Methylenetetrahydrofolate. Glycine + Tetrahydrofolate + NAD+ <=> 5,10-Methylenetetrahydrofolate + Ammonia + CO2 + NADH + H+ (R01221, EC 1.4.1.27). Catalysed by glycine cleavage system P protein (glycine dehydrogenase): 131596406; dihydrolipoyl dehydrogenase: 131595267, 131630643, 131631046; glycine cleavage system T protein (aminomethyltransferase): 131626915, 131636760; glycine cleavage system H protein: 131597786, 131607383, 131638859, 131646961.

[Leucine biosynthesis, 2-oxoisovalerate => 2-oxoisocaproate (module M00432, complete in this genome)]
1. 3-Methyl-2-oxobutanoic acid + Acetyl-CoA <=> alpha-Isopropylmalate. alpha-Isopropylmalate + CoA <=> Acetyl-CoA + 3-Methyl-2-oxobutanoic acid + H2O (R01213, EC 2.3.3.13). Catalysed by 2-isopropylmalate synthase: 131609083, 131639676, 131640664, 131640665, 131641922, 131641923, 131648774, 131648790.
2. alpha-Isopropylmalate => (2R,3S)-3-Isopropylmalate. alpha-Isopropylmalate <=> 2-Isopropylmaleate + H2O (R03968, EC 4.2.1.33). Catalysed by 3-isopropylmalate/(R)-2-methylmalate dehydratase large subunit: 131595834; 3-isopropylmalate/(R)-2-methylmalate dehydratase small subunit: 131601177. Then: (2R,3S)-3-Isopropylmalate <=> 2-Isopropylmaleate + H2O (R04001, EC 4.2.1.33). Catalysed by 3-isopropylmalate/(R)-2-methylmalate dehydratase large subunit: 131595834; 3-isopropylmalate/(R)-2-methylmalate dehydratase small subunit: 131601177.
3. (2R,3S)-3-Isopropylmalate <=> 4-Methyl-2-oxopentanoate. (2R,3S)-3-Isopropylmalate + NAD+ <=> (2S)-2-Isopropyl-3-oxosuccinate + NADH + H+ (R04426, EC 1.1.1.85). Catalysed by 3-isopropylmalate dehydrogenase: 131648366. Then: 4-Methyl-2-oxopentanoate + CO2 <=> (2S)-2-Isopropyl-3-oxosuccinate (R01652). Non-enzymatic.

[Triacylglycerol biosynthesis (module M00089, complete in this genome)]
1. sn-Glycerol 3-phosphate <=> 1-Acyl-sn-glycerol 3-phosphate. sn-Glycerol 3-phosphate + Acyl-CoA <=> 1-Acyl-sn-glycerol 3-phosphate + CoA (R00851, EC 2.3.1.15). Catalysed by glycerol-3-phosphate O-acyltransferase: 131651805; glycerol-3-phosphate O-acyltransferase 3/4: 131595128; glycerol-3-phosphate acyltransferase: 131601308, 131611921, 131616626, 131620609, 131638518.
2. 1-Acyl-sn-glycerol 3-phosphate <=> Phosphatidate. Phosphatidate + CoA <=> 1-Acyl-sn-glycerol 3-phosphate + Acyl-CoA (R02241, EC 2.3.1.51). Catalysed by lysocardiolipin and lysophospholipid acyltransferase: 131623503; lysophospholipid acyltransferase: 131637135; lysophosphatidic acid acyltransferase / lysophosphatidylinositol acyltransferase: 131621828, 131639212.
3. Phosphatidate <=> 1,2-Diacyl-sn-glycerol. Phosphatidate + H2O <=> 1,2-Diacyl-sn-glycerol + Orthophosphate (R02239, EC 3.1.3.4). Catalysed by phosphatidate phosphatase LPIN: 131610287, 131644538, 131660874.
4. 1,2-Diacyl-sn-glycerol <=> Triacylglycerol. Triacylglycerol + CoA <=> 1,2-Diacyl-sn-glycerol + Acyl-CoA (R02251, EC 2.3.1.20). Catalysed by diacylglycerol O-acyltransferase 2, plant: 131609218; diacylglycerol O-acyltransferase 3, plant: 131630257.

[UDP-GlcNAc biosynthesis, eukaryotes, Fru-6P => UDP-GlcNAc (module M00892, complete in this genome)]
1. D-Fructose 6-phosphate <=> D-Glucosamine 6-phosphate. L-Glutamine + D-Fructose 6-phosphate <=> L-Glutamate + D-Glucosamine 6-phosphate (R00768, EC 2.6.1.16). Catalysed by glutamine---fructose-6-phosphate transaminase (isomerizing): 131609707, 131628786.
2. D-Glucosamine 6-phosphate <=> N-Acetyl-D-glucosamine 6-phosphate. Acetyl-CoA + D-Glucosamine 6-phosphate <=> CoA + N-Acetyl-D-glucosamine 6-phosphate (R02058, EC 2.3.1.4). Catalysed by glucosamine-phosphate N-acetyltransferase: 131610965.
3. N-Acetyl-D-glucosamine 6-phosphate <=> N-Acetyl-alpha-D-glucosamine 1-phosphate (R08193, EC 5.4.2.3). Catalysed by phosphoacetylglucosamine mutase: 131652319.
4. N-Acetyl-alpha-D-glucosamine 1-phosphate <=> UDP-N-acetyl-alpha-D-glucosamine. UTP + N-Acetyl-alpha-D-glucosamine 1-phosphate <=> Diphosphate + UDP-N-acetyl-alpha-D-glucosamine (R00416, EC 2.7.7.23). Catalysed by UDP-N-acetylglucosamine/UDP-N-acetylgalactosamine diphosphorylase: 131603038.

[Phenylalanine biosynthesis, chorismate => arogenate => phenylalanine (module M00910, complete in this genome)]
1. Chorismate <=> Prephenate (R01715, EC 5.4.99.5). Catalysed by chorismate mutase: 131598866, 131600509, 131646521, 131646523, 131655165, 131660689.
2. Prephenate <=> L-Arogenate. Oxaloacetate + L-Arogenate <=> L-Aspartate + Prephenate (R01731, EC 2.6.1.78). Catalysed by bifunctional aspartate aminotransferase and glutamate/aspartate-prephenate aminotransferase: 131607796, 131641736. Alternatively: L-Arogenate + 2-Oxoglutarate <=> Prephenate + L-Glutamate (R07276, EC 2.6.1.79). Catalysed by bifunctional aspartate aminotransferase and glutamate/aspartate-prephenate aminotransferase: 131607796, 131641736.
3. L-Arogenate <=> L-Phenylalanine. L-Arogenate <=> L-Phenylalanine + H2O + CO2 (R00691, EC 4.2.1.51, 4.2.1.91). Catalysed by arogenate/prephenate dehydratase: 131601855, 131601949, 131635850, 131636756, 131636784, 131642075, 131653507, 131653564.

[Gibberellin A12 biosynthesis, plants, GAPP => GA12 (module M00927, complete in this genome)]
1. Geranylgeranyl diphosphate <=> ent-Copalyl diphosphate (R02068, EC 5.5.1.13). Catalysed by ent-copalyl diphosphate synthase: 131608821, 131611203.
2. ent-Copalyl diphosphate <=> ent-Kaurene. Reaction R05092. No gene is listed for this step.
3. ent-Kaurene <=> Kaur-16-en-18-ol. ent-Kaurene + [Reduced NADPH---hemoprotein reductase] + Oxygen <=> Kaur-16-en-18-ol + [Oxidized NADPH---hemoprotein reductase] + H2O (R06291, EC 1.14.14.86). Catalysed by ent-kaurene oxidase: 131654004.
4. Kaur-16-en-18-ol <=> Kaur-16-en-18-al. Kaur-16-en-18-ol + [Reduced NADPH---hemoprotein reductase] + Oxygen <=> Kaur-16-en-18-al + [Oxidized NADPH---hemoprotein reductase] + 2 H2O (R06292, EC 1.14.14.86). Catalysed by ent-kaurene oxidase: 131654004.
5. Kaur-16-en-18-al <=> Kaur-16-en-18-oic acid. Kaur-16-en-18-al + [Reduced NADPH---hemoprotein reductase] + Oxygen <=> Kaur-16-en-18-oic acid + [Oxidized NADPH---hemoprotein reductase] + H2O (R06293, EC 1.14.14.86). Catalysed by ent-kaurene oxidase: 131654004.
6. Kaur-16-en-18-oic acid <=> ent-7alpha-Hydroxykaur-16-en-19-oic acid. Reaction R06294. No gene is listed for this step.
7. ent-7alpha-Hydroxykaur-16-en-19-oic acid <=> Gibberellin A12 aldehyde. Reaction R06295. No gene is listed for this step.
8. Gibberellin A12 aldehyde <=> Gibberellin A12. Reaction R06297. No gene is listed for this step.

[Zeaxanthin biosynthesis, lycopene => beta-carotene => zeaxanthin (module M01045, complete in this genome)]
1. Lycopene <=> gamma-Carotene (R05341, EC 5.5.1.19). Catalysed by lycopene beta-cyclase: 131610011.
2. gamma-Carotene <=> beta-Carotene (R03824, EC 5.5.1.19). Catalysed by lycopene beta-cyclase: 131610011.
3. beta-Carotene => beta-Cryptoxanthin. beta-Carotene + 2 Reduced ferredoxin + H+ + Oxygen <=> beta-Cryptoxanthin + 2 Oxidized ferredoxin + H2O (R07558, EC 1.14.-.-). Catalysed by beta-ring hydroxylase: 131609671.
4. beta-Cryptoxanthin => Zeaxanthin. beta-Cryptoxanthin + 2 Reduced ferredoxin + H+ + Oxygen <=> Zeaxanthin + 2 Oxidized ferredoxin + H2O (R07559, EC 1.14.-.-). Catalysed by beta-ring hydroxylase: 131609671.

[GABA (gamma-Aminobutyrate) shunt (module M00027, complete in this genome)]
1. L-Glutamate <=> 4-Aminobutanoate. L-Glutamate <=> 4-Aminobutanoate + CO2 (R00261, EC 4.1.1.15). Catalysed by glutamate decarboxylase: 131622080, 131653348, 131662091.
2. 4-Aminobutanoate <=> Succinate semialdehyde. 4-Aminobutanoate + Pyruvate <=> Succinate semialdehyde + L-Alanine (R10178, EC 2.6.1.96). Catalysed by 4-aminobutyrate---pyruvate transaminase: 131602251.
3. Succinate semialdehyde <=> Succinate. Succinate semialdehyde + NAD+ + H2O <=> Succinate + NADH + H+ (R00713, EC 1.2.1.24). Catalysed by succinate-semialdehyde dehydrogenase, mitochondrial: 131594660.

[Ethylene biosynthesis, methionine => ethylene (module M00368, complete in this genome)]
1. L-Methionine <=> S-Adenosyl-L-methionine. Reaction R00177 (131594699, 131610234, 131610471, 131630521, 131635253, 131644628), as in step 1 of module M00034.
2. S-Adenosyl-L-methionine <=> 1-Aminocyclopropane-1-carboxylate. S-Adenosyl-L-methionine <=> 1-Aminocyclopropane-1-carboxylate + 5'-Methylthioadenosine (R00179, EC 4.4.1.14). Catalysed by 1-aminocyclopropane-1-carboxylate synthase: 131598669, 131606974, 131608133, 131608136, 131608137, 131608138, 131646943, 131657770; 1-aminocyclopropane-1-carboxylate synthase 1/2/6: 131603669, 131603671, 131612136, 131618323, 131627452, 131650337.
3. 1-Aminocyclopropane-1-carboxylate <=> Ethylene. 1-Aminocyclopropane-1-carboxylate + Ascorbate + Oxygen <=> Ethylene + Cyanide ion + Dehydroascorbate + CO2 + 2 H2O (R07214, EC 1.14.17.4). Catalysed by aminocyclopropanecarboxylate oxidase: 131594251, 131599877, 131616022, 131617706, 131626438, 131631988, 131661397, 131661607.

[C10-C20 isoprenoid biosynthesis, bacteria (module M00364, complete in this genome)]
1. Dimethylallyl diphosphate + Isopentenyl diphosphate <=> Geranyl diphosphate. Dimethylallyl diphosphate + Isopentenyl diphosphate <=> Diphosphate + Geranyl diphosphate (R01658, EC 2.5.1.1). Catalysed by farnesyl diphosphate synthase: 131599835; geranylgeranyl diphosphate synthase, type II: 131602960, 131617822, 131617823, 131619679, 131639924, 131646810; geranyl diphosphate synthase: 131639092, 131639103.
2. Geranyl diphosphate + Isopentenyl diphosphate <=> trans,trans-Farnesyl diphosphate. Geranyl diphosphate + Isopentenyl diphosphate <=> Diphosphate + trans,trans-Farnesyl diphosphate (R02003, EC 2.5.1.10). Catalysed by farnesyl diphosphate synthase: 131599835; geranylgeranyl diphosphate synthase, type II: 131602960, 131617822, 131617823, 131619679, 131639924, 131646810.
3. trans,trans-Farnesyl diphosphate + Isopentenyl diphosphate <=> Geranylgeranyl diphosphate. trans,trans-Farnesyl diphosphate + Isopentenyl diphosphate <=> Diphosphate + Geranylgeranyl diphosphate (R02061, EC 2.5.1.29). Catalysed by geranylgeranyl diphosphate synthase, type II: 131602960, 131617822, 131617823, 131619679, 131639924, 131646810.

[Inositol phosphate metabolism, Ins(1,3,4)P3 => phytate (module M00132, complete in this genome)]
1. 1D-myo-Inositol 1,3,4-trisphosphate <=> 1D-myo-Inositol 1,3,4,6-tetrakisphosphate. ATP + 1D-myo-Inositol 1,3,4-trisphosphate <=> ADP + 1D-myo-Inositol 1,3,4,6-tetrakisphosphate (R03429, EC 2.7.1.159). Catalysed by inositol-1,3,4-trisphosphate 5/6-kinase / inositol-tetrakisphosphate 1-kinase: 131601992, 131620572, 131643408.
2. 1D-myo-Inositol 1,3,4,6-tetrakisphosphate <=> 1D-myo-Inositol 1,3,4,5,6-pentakisphosphate. ATP + 1D-myo-Inositol 1,3,4,6-tetrakisphosphate <=> ADP + 1D-myo-Inositol 1,3,4,5,6-pentakisphosphate (R03478, EC 2.7.1.140). Catalysed by inositol-polyphosphate multikinase: 131618349.
3. 1D-myo-Inositol 1,3,4,5,6-pentakisphosphate <=> Phytic acid. Phytic acid + ADP <=> 1D-myo-Inositol 1,3,4,5,6-pentakisphosphate + ATP (R05202, EC 2.7.1.158). Catalysed by inositol-pentakisphosphate 2-kinase: 131654837.

[Pectin degradation (module M00081, complete in this genome)]
1. Pectin <=> Pectate. Pectin + n H2O <=> n Methanol + Pectate (R02362, EC 3.1.1.11). Catalysed by pectinesterase: 131593464, 131599674, 131601971, 131601981, 131601988, 131608822, 131610821, 131611575, 131612738, 131612769, 131612973, 131612974, 131617786, 131620354, 131623197, 131623198, 131627153, 131637543, 131637547, 131637692, 131637845, 131637846, 131638134, 131640367, 131643972, 131646070, 131650681, 131653158, 131656902, 131657030, 131657324.
2. Pectate <=> Digalacturonate. Pectate + H2O <=> Digalacturonate + Pectate (R02360, EC 3.2.1.15). Catalysed by polygalacturonase: 131607370, 131612644, 131613619, 131619701, 131619830, 131632793, 131633336, 131652722, 131654043.
3. Digalacturonate <=> D-Galacturonate. Digalacturonate + H2O <=> 2 D-Galacturonate (R07413, EC 3.2.1.67). Catalysed by galacturan 1,4-alpha-galacturonidase: 131599676, 131602807, 131619285, 131621987, 131646187.

[Sulfoquinovosyldiacylglycerol (SQDG) biosynthesis, glucose-1P => SQDG (module M01048, complete in this genome)]
1. D-Glucose 1-phosphate <=> UDP-glucose. Reaction R00289 (131620900, 131622087, 131660501, 131662098, 131661964), as in step 1 of module M00854.
2. UDP-glucose <=> UDP-6-sulfoquinovose. UDP-glucose + Sulfite <=> UDP-6-sulfoquinovose + H2O (R05775, EC 3.13.1.1). Catalysed by UDP-sulfoquinovose synthase: 131612398, 131622930.
3. UDP-6-sulfoquinovose + 1,2-Diacyl-sn-glycerol <=> Sulfoquinovosyldiacylglycerol. UDP-6-sulfoquinovose + 1,2-Diacyl-sn-glycerol <=> Sulfoquinovosyldiacylglycerol + UDP (R06867). Catalysed by sulfoquinovosyltransferase: 131601306, 131609361, 131638532.

[UDP-L-Rha biosynthesis, UDP-Glc => UDP-L-Rha (module M01021, complete in this genome)]
1. UDP-glucose <=> UDP-4-dehydro-6-deoxy-D-glucose. UDP-glucose <=> UDP-4-dehydro-6-deoxy-D-glucose + H2O (R00293, EC 4.2.1.76). Catalysed by UDP-glucose 4,6-dehydratase: 131600437.
2. UDP-4-dehydro-6-deoxy-D-glucose <=> UDP-4-keto-rhamnose (R08704, EC 1.1.1.-, 5.1.3.-). Catalysed by 3,5-epimerase/4-reductase: 131637179.
3. UDP-4-keto-rhamnose <=> UDP-L-rhamnose. UDP-4-keto-rhamnose + NADPH + H+ <=> UDP-L-rhamnose + NADP+ (R08705, EC 1.1.1.-). Catalysed by 3,5-epimerase/4-reductase: 131637179.

[Cysteine biosynthesis, serine => cysteine (module M00021, complete in this genome)]
1. L-Serine <=> O-Acetyl-L-serine. L-Serine + Acetyl-CoA <=> O-Acetyl-L-serine + CoA (R00586, EC 2.3.1.30). Catalysed by serine O-acetyltransferase: 131615703, 131616560, 131617787, 131651971, 131662289.
2. O-Acetyl-L-serine + Hydrogen sulfide <=> L-Cysteine. O-Acetyl-L-serine + Hydrogen sulfide <=> L-Cysteine + Acetate (R00897, EC 2.5.1.47). Catalysed by cysteine synthase: 131594657, 131615700, 131616446, 131620229, 131623606, 131623608, 131623609, 131624656, 131627400, 131627416, 131636880, 131636894, 131643476, 131643478, 131644130, 131652604; L-3-cyanoalanine synthase/ cysteine synthase: 131627843.

[Adenine ribonucleotide biosynthesis, IMP => ADP,ATP (module M00049, complete in this genome)]
1. IMP <=> N6-(1,2-Dicarboxyethyl)-AMP. GTP + IMP + L-Aspartate <=> GDP + Orthophosphate + N6-(1,2-Dicarboxyethyl)-AMP (R01135, EC 6.3.4.4). Catalysed by adenylosuccinate synthase: 131610381.
